354356.0 (lanl/friendlyNets): Biotin metabolism
Organism: Niastella koreensis
7 reactions and 5 genes.
The model file names no subsystems; reactions are grouped by the subsystem or pathway that their identifiers have in BiGG, VMH, KEGG or MetaCyc, so a group may be only a fragment of its pathway.

reaction | equation | compartment | EC | gene rule | PMID
rxn00792_c0: Biotin:CoA ligase (AMP-forming) | BIOT + ATP -> PPi + Biotinyl-5-AMP | cytosol | 6.2.1.11, 6.3.4.10, 6.3.4.11 | WP_071884257.1 | -
rxn06864_c0: Biotinyl-5'-AMP:apo-[carboxylase] ligase (AMP-forming) | Biotinyl-5-AMP + Apo-[carboxylase] <-> AMP + H+ + Holo-[carboxylase] | cytosol | 6.3.4.10, 6.3.4.11, 6.3.4.15 | WP_071884257.1 | -
rxn02297_c0: 6-Carboxyhexanoyl-CoA:L-alanine C-carboxyhexanoyltransferase (decarboxylating) | Pimeloyl-CoA + L-Alanine + H+ -> CoA + CO2 + 8-Amino-7-oxononanoate | cytosol | 2.3.1.47 | WP_041348182.1 | -
rxn02312_c0: S-Adenosyl-L-methionine:8-amino-7-oxononanoate aminotransferase | 8-Amino-7-oxononanoate + S-Adenosyl-L-methionine <-> 7-8-Diaminononanoate + S-Adenosyl-4-methylthio-2-oxobutanoate | cytosol | 2.6.1.62 | WP_014217251.1 or WP_014216768.1 | -
rxn02277_c0: 7,8-Diaminononanoate:carbon-dioxide cyclo-ligase | ATP + CO2 + 7-8-Diaminononanoate -> Dethiobiotin + ADP + Phosphate + 3 H+ | cytosol | 6.3.3.3 | WP_014217209.1 | -
rxn16573_c0: pimelyl-[acyl-carrier protein] methyl ester hydrolase | H2O + O-[S-(6-methoxycarbonylhexanoyl)pantetheine-4'-phosphoryl]-L-serine(1-) residue -> Methanol + 7-Hydroxy-7-oxoheptanoyl-[acyl-carrier protein] | cytosol | 3.1.1.85 | - | -
rxn21864_c0: RXN-11484 | 7-Hydroxy-7-oxoheptanoyl-[acyl-carrier protein] + L-Alanine + H+ -> CO2 + 8-Amino-7-oxononanoate + ACP | cytosol | 2.3.1.47 | WP_041348182.1 | -

Genes: WP_071884257.1, WP_014217251.1, WP_014216768.1, WP_014217209.1, WP_041348182.1